De Novo Triacylglycerol Biosynthesis TG(21:0/22:0/16:0) (SMP0026448, PW027323)

Organism: Homo sapiens
Category: Metabolite Pathway / Metabolic

Description
A triglyceride (TG, triacylglycerol, TAG, or triacylglyceride) is an ester derived from glycerol and three fatty acids. Triglycerides are the main constituents of body fat in humans and other animals, as well as vegetable fat. They are also present in the blood to enable the bidirectional transference of adipose fat and blood glucose from the liver, and are a major component of human skin oils. (Wikipedia) De novo biosynthesis of triglycerides is also known as the phosphatidic acid pathway, and it is mainly associated with the liver and adipose tissue. All membrane-localized enzymes are coloured dark green in the image. First, dihydroxyacetone phosphate (or glycerone phosphate) from glycolysis is used by the cytosolic enzyme glycerol-3-phosphate dehydrogenase [NAD(+)] to synthesize sn-glycerol 3-phosphate. Second, the mitochondrial outer membrane enzyme glycerol-3-phosphate acyltransferase esterifies an acyl-group to the sn-1 position of sn-glycerol 3-phosphate to form 1-acyl-sn-glycerol 3-phosphate (lysophosphatidic acid or LPA). The next three steps are localized to the endoplasmic reticulum membrane. The enzyme 1-acyl-sn-glycerol-3-phosphate acyltransferase converts LPA into phosphatidic acid (1,2-diacyl-sn-glycerol 3-phosphate) by esterifying an acyl-group to the sn-2 position of the glycerol backbone. Next, magnesium-dependent phosphatidate phosphatase catalyzes the conversion of phosphatidic acid into diacylglycerol. Last, the enzyme diacylglycerol O-acyltransferase synthesizes triacylglycerol from diacylglycerol and a fatty acyl-CoA.

Proteins
Glycerol-3-phosphate acyltransferase 1, mitochondrial (GPAM, Q9HCL2); Glycerol-3-phosphate dehydrogenase [NAD(+)], cytoplasmic (GPD1, P21695); 1-acyl-sn-glycerol-3-phosphate acyltransferase alpha (AGPAT1, Q99943); Diacylglycerol O-acyltransferase 1 (DGAT1, O75907); Phosphatidate phosphatase LPIN1 (LPIN1, Q14693)

Metabolites
Coenzyme A; DG(21:0/22:0/0:0); Dihydroxyacetone phosphate; Docosanoyl-CoA; Glycerol 3-phosphate; Heneicosanoyl-CoA; Hydrogen Ion; LPA(21:0/0:0); NAD; NADH; PA(21:0/22:0); Palmityl-CoA; Phosphate; TG(21:0/22:0/16:0); Water

Reactions
1. NADH + Dihydroxyacetone phosphate + Hydrogen Ion => NAD + Glycerol 3-phosphate; catalysed by Glycerol-3-phosphate dehydrogenase [NAD(+)], cytoplasmic (GPD1)
2. Heneicosanoyl-CoA + Glycerol 3-phosphate => Coenzyme A + LPA(21:0/0:0); catalysed by Glycerol-3-phosphate acyltransferase 1, mitochondrial (GPAM)
3. LPA(21:0/0:0) + Docosanoyl-CoA => Coenzyme A + PA(21:0/22:0); catalysed by 1-acyl-sn-glycerol-3-phosphate acyltransferase alpha (AGPAT1)
4. Water + PA(21:0/22:0) => DG(21:0/22:0/0:0) + Phosphate; catalysed by Phosphatidate phosphatase LPIN1 (LPIN1)
5. Palmityl-CoA + DG(21:0/22:0/0:0) => Coenzyme A + TG(21:0/22:0/16:0); catalysed by Diacylglycerol O-acyltransferase 1 (DGAT1)

Linked pathways
Glycolysis via Dihydroxyacetone phosphate

References
PMID 18238778, PMID 21873652, PMID 16214399, PMID 8944226, PMID 24549054, PMID 7772607, PMID 14702039, PMID 17974005